Transport, solvent extrusion in an organism or community that the file does not name
Subsystem of SRR9220717.asm1 (Gibbons-Lab/2021_microbiome_course_data), a genome-scale metabolic model of an organism or community that the file does not name. It holds 19 reactions and 11 genes.
The model file names no subsystems; reactions are grouped by the subsystem or pathway that their identifiers have in BiGG, VMH, KEGG or MetaCyc, so a group may be only a fragment of its pathway.

1. Ampicilin  transport out via proton antiport TtgABC system  cytoplasmexternal (APCt5)
   Ampicillin [cytosol] + H+ [periplasm] -> Ampicillin [extracellular space] + H+ [cytosol]
   Genes: (k141_187_12 and k141_190_31 and k141_190_32) or (k141_195_176 and k141_195_177 and k141_195_178)

2. Ampicilin  transport out via proton antiport TtgABC system  periplasmexternal (APCt6)
   Ampicillin [periplasm] + H+ [periplasm] -> Ampicillin [extracellular space] + H+ [cytosol]
   Genes: (k141_187_12 and k141_190_31 and k141_190_32) or (k141_195_176 and k141_195_177 and k141_195_178)

3. Chloramphenicol extrusion (CMt2ex)
   Chloramphenicol [cytosol] + H+ [periplasm] -> Chloramphenicol [extracellular space] + H+ [cytosol]
   Genes: (k141_187_12 and k141_190_31 and k141_190_32) or (k141_195_176 and k141_195_177 and k141_195_178)

4. Chloramphenicol extrusion via ABC system (CMtexabc)
   ATP [cytosol] + Chloramphenicol [cytosol] + H2O [cytosol] -> ADP [cytosol] + Chloramphenicol [extracellular space] + H+ [cytosol] + Phosphate [cytosol]
   Genes: k141_193_151

5. Formaldehyde extrusion pump (FALDep)
   Formaldehyde [cytosol] + H+ [periplasm] -> Formaldehyde [extracellular space] + H+ [cytosol]
   Genes: k141_195_242 and k141_48_6

6. Formaldehyde extrusion  pp (FALDtpp2)
   Formaldehyde [cytosol] + H+ [periplasm] -> Formaldehyde [periplasm] + H+ [cytosol]
   Genes: k141_206_120

7. Indole 3 acetic acid export  periplasm (IND3ACtpp)
   H+ [periplasm] + Indole 3 acetate [cytosol] -> H+ [cytosol] + Indole 3 acetate [periplasm]

8. Indole transport out via proton antiport  cytosolexternal (INDOLEt5)
   H+ [periplasm] + Indole [cytosol] -> H+ [cytosol] + Indole [extracellular space]
   Genes: (k141_187_12 and k141_190_31 and k141_190_32) or (k141_195_176 and k141_195_177 and k141_195_178)

9. Indole transport out via proton antiport  periplasmexternal (INDOLEt6)
   H+ [periplasm] + Indole [periplasm] -> H+ [cytosol] + Indole [extracellular space]
   Genes: (k141_187_12 and k141_190_31 and k141_190_32) or (k141_195_176 and k141_195_177 and k141_195_178)

10. M xylene  transport out via proton antiport  cytosolexternal (MXYLt5)
   H+ [periplasm] + M-Xylene [cytosol] -> H+ [cytosol] + M-Xylene [extracellular space]
   Genes: (k141_187_12 and k141_190_31 and k141_190_32) or (k141_195_176 and k141_195_177 and k141_195_178)

11. M xylene transport out via proton antiport  periplasmexternal (MXYLt6)
   H+ [periplasm] + M-Xylene [periplasm] -> H+ [cytosol] + M-Xylene [extracellular space]
   Genes: (k141_187_12 and k141_190_31 and k141_190_32) or (k141_195_176 and k141_195_177 and k141_195_178)

12. Phenylethanol extrusiont via ABC system (PEALtabc)
   ATP [cytosol] + H2O [cytosol] + Phenylethyl alcohol [cytosol] -> ADP [cytosol] + H+ [cytosol] + Phenylethyl alcohol [extracellular space] + Phosphate [cytosol]
   Genes: k141_193_151

13. P xylene  transport out via proton antiport  cytosolexternal (PXYLt5)
   H+ [periplasm] + P-methyltoluene [cytosol] -> H+ [cytosol] + P-methyltoluene [extracellular space]
   Genes: (k141_187_12 and k141_190_31 and k141_190_32) or (k141_195_176 and k141_195_177 and k141_195_178)

14. P xylene transport out via proton antiport  periplasmexternal (PXYLt6)
   H+ [periplasm] + P-methyltoluene [periplasm] -> H+ [cytosol] + P-methyltoluene [extracellular space]
   Genes: (k141_187_12 and k141_190_31 and k141_190_32) or (k141_195_176 and k141_195_177 and k141_195_178)

15. Toluene  transport out via proton antiport  cytosolexternal (TOLt5)
   H+ [periplasm] + Toluene [cytosol] -> H+ [cytosol] + Toluene [extracellular space]
   Genes: (k141_187_12 and k141_190_31 and k141_190_32) or (k141_195_176 and k141_195_177 and k141_195_178)

16. Toluene  transport out via proton antiport  cytosolperiplasm (TOLt7)
   H+ [periplasm] + Toluene [cytosol] -> H+ [cytosol] + Toluene [periplasm]
   Genes: k141_112_10

17. Toluene transport out via proton antiport  periplasmexternal (TOLt6)
   H+ [periplasm] + Toluene [periplasm] -> H+ [cytosol] + Toluene [extracellular space]
   Genes: (k141_187_12 and k141_190_31 and k141_190_32) or (k141_195_176 and k141_195_177 and k141_195_178)

18. Tetracycline transport via TtgABC  system (TTRCYCt5)
   H+ [periplasm] + Tetracycline [cytosol] -> H+ [cytosol] + Tetracycline [extracellular space]
   Genes: (k141_187_12 and k141_190_31 and k141_190_32) or (k141_195_176 and k141_195_177 and k141_195_178)

19. Tetracycline Efflux  MSF (TTRCYCt7pp)
   H+ [periplasm] + Tetracycline [cytosol] -> H+ [cytosol] + Tetracycline [periplasm]
   Genes: k141_112_10